# Metabolic pathways - Saccharomonospora xinjiangensis (part 1 of 8)
KEGG pathway sacc01100
Organism: Saccharomonospora xinjiangensis (Prokaryotes > Bacteria > Actinomycetota > Saccharomonospora)
Derived from the reference map by orthology, which does not show that the pathway is active here.
Class: Pathway map

## beta-Oxidation (module M00087, complete in this genome)
(1) Palmitoyl-CoA <=> trans-Hexadec-2-enoyl-CoA. Palmitoyl-CoA + FAD <=> trans-Hexadec-2-enoyl-CoA + FADH2 (R01279, EC 1.3.3.6, 1.3.8.7, 1.3.8.8). Catalysed by acyl-CoA oxidase: acrC3 (EYD13_17575); acyl-CoA dehydrogenase: mmgC3 (EYD13_09370), bbsG (EYD13_09425), acdA3 (EYD13_16815), acdA4 (EYD13_18570); long-chain-acyl-CoA dehydrogenase: mmgC5 (EYD13_13765).
(2) trans-Hexadec-2-enoyl-CoA <=> (S)-3-Hydroxyhexadecanoyl-CoA. (S)-3-Hydroxyhexadecanoyl-CoA <=> trans-Hexadec-2-enoyl-CoA + H2O (R04738, EC 4.2.1.17). Catalysed by enoyl-CoA hydratase: EYD13_15670; 3-hydroxyacyl-CoA dehydrogenase / enoyl-CoA hydratase / 3-hydroxybutyryl-CoA epimerase: fadJ (EYD13_16795).
(3) (S)-3-Hydroxyhexadecanoyl-CoA <=> 3-Oxopalmitoyl-CoA. (S)-3-Hydroxyhexadecanoyl-CoA + NAD+ <=> 3-Oxopalmitoyl-CoA + NADH + H+ (R04737, EC 1.1.1.35). Catalysed by 3-hydroxyacyl-CoA dehydrogenase / enoyl-CoA hydratase / 3-hydroxybutyryl-CoA epimerase: fadJ.
(4) 3-Oxopalmitoyl-CoA <=> Tetradecanoyl-CoA + Acetyl-CoA. Tetradecanoyl-CoA + Acetyl-CoA <=> CoA + 3-Oxopalmitoyl-CoA (R03991, EC 2.3.1.16). Catalysed by acetyl-CoA acyltransferase: fadA1 (EYD13_12070).
(5) Tetradecanoyl-CoA <=> trans-Tetradec-2-enoyl-CoA. Tetradecanoyl-CoA + FAD <=> trans-Tetradec-2-enoyl-CoA + FADH2 (R03990, EC 1.3.3.6, 1.3.8.7, 1.3.8.8). Catalysed by acyl-CoA oxidase: acrC3; acyl-CoA dehydrogenase: mmgC3, bbsG, acdA3, acdA4; long-chain-acyl-CoA dehydrogenase: mmgC5.
(6) trans-Tetradec-2-enoyl-CoA <=> (S)-3-Hydroxytetradecanoyl-CoA. (S)-3-Hydroxytetradecanoyl-CoA <=> trans-Tetradec-2-enoyl-CoA + H2O (R04740, EC 4.2.1.17). Catalysed by enoyl-CoA hydratase: EYD13_15670; 3-hydroxyacyl-CoA dehydrogenase / enoyl-CoA hydratase / 3-hydroxybutyryl-CoA epimerase: fadJ.
(7) (S)-3-Hydroxytetradecanoyl-CoA <=> 3-Oxotetradecanoyl-CoA. (S)-3-Hydroxytetradecanoyl-CoA + NAD+ <=> 3-Oxotetradecanoyl-CoA + NADH (R04739, EC 1.1.1.35). Catalysed by 3-hydroxyacyl-CoA dehydrogenase / enoyl-CoA hydratase / 3-hydroxybutyryl-CoA epimerase: fadJ.
(8) 3-Oxotetradecanoyl-CoA <=> Lauroyl-CoA + Acetyl-CoA. Lauroyl-CoA + Acetyl-CoA <=> CoA + 3-Oxotetradecanoyl-CoA (R03858, EC 2.3.1.16). Catalysed by acetyl-CoA acyltransferase: fadA1.
(9) Lauroyl-CoA <=> 2-trans-Dodecenoyl-CoA. Lauroyl-CoA + FAD <=> 2-trans-Dodecenoyl-CoA + FADH2 (R03857, EC 1.3.3.6, 1.3.8.7, 1.3.8.8). Catalysed by acyl-CoA oxidase: acrC3; acyl-CoA dehydrogenase: mmgC3, bbsG, acdA3, acdA4; long-chain-acyl-CoA dehydrogenase: mmgC5.
(10) 2-trans-Dodecenoyl-CoA <=> (S)-3-Hydroxydodecanoyl-CoA. (S)-3-Hydroxydodecanoyl-CoA <=> 2-trans-Dodecenoyl-CoA + H2O (R04170, EC 4.2.1.17). Catalysed by enoyl-CoA hydratase: EYD13_15670; 3-hydroxyacyl-CoA dehydrogenase / enoyl-CoA hydratase / 3-hydroxybutyryl-CoA epimerase: fadJ.
(11) (S)-3-Hydroxydodecanoyl-CoA <=> 3-Oxododecanoyl-CoA. (S)-3-Hydroxydodecanoyl-CoA + NAD+ <=> 3-Oxododecanoyl-CoA + NADH + H+ (R04741, EC 1.1.1.35). Catalysed by 3-hydroxyacyl-CoA dehydrogenase / enoyl-CoA hydratase / 3-hydroxybutyryl-CoA epimerase: fadJ.
(12) 3-Oxododecanoyl-CoA <=> Decanoyl-CoA + Acetyl-CoA. Decanoyl-CoA + Acetyl-CoA <=> CoA + 3-Oxododecanoyl-CoA (R04742, EC 2.3.1.16). Catalysed by acetyl-CoA acyltransferase: fadA1.
(13) Decanoyl-CoA <=> trans-Dec-2-enoyl-CoA. Decanoyl-CoA + FAD <=> trans-Dec-2-enoyl-CoA + FADH2 (R04754, EC 1.3.3.6, 1.3.8.7, 1.3.8.8). Catalysed by acyl-CoA oxidase: acrC3; acyl-CoA dehydrogenase: mmgC3, bbsG, acdA3, acdA4; long-chain-acyl-CoA dehydrogenase: mmgC5.
(14) trans-Dec-2-enoyl-CoA <=> (S)-Hydroxydecanoyl-CoA. (S)-Hydroxydecanoyl-CoA <=> trans-Dec-2-enoyl-CoA + H2O (R04744, EC 4.2.1.17). Catalysed by enoyl-CoA hydratase: EYD13_15670; 3-hydroxyacyl-CoA dehydrogenase / enoyl-CoA hydratase / 3-hydroxybutyryl-CoA epimerase: fadJ.
(15) (S)-Hydroxydecanoyl-CoA <=> 3-Oxodecanoyl-CoA. Reaction R04743. No gene is listed for this step.
(16) 3-Oxodecanoyl-CoA <=> Octanoyl-CoA + Acetyl-CoA. Octanoyl-CoA + Acetyl-CoA <=> CoA + 3-Oxodecanoyl-CoA (R03778, EC 2.3.1.16). Catalysed by acetyl-CoA acyltransferase: fadA1.
(17) Octanoyl-CoA <=> trans-Oct-2-enoyl-CoA. Octanoyl-CoA + FAD <=> trans-Oct-2-enoyl-CoA + FADH2 (R03777, EC 1.3.3.6, 1.3.8.7, 1.3.8.8). Catalysed by acyl-CoA oxidase: acrC3; acyl-CoA dehydrogenase: mmgC3, bbsG, acdA3, acdA4; long-chain-acyl-CoA dehydrogenase: mmgC5.
(18) trans-Oct-2-enoyl-CoA <=> (S)-3-Hydroxyoctanoyl-CoA. (S)-3-Hydroxyoctanoyl-CoA <=> trans-Oct-2-enoyl-CoA + H2O (R04746, EC 4.2.1.17). Catalysed by enoyl-CoA hydratase: EYD13_15670; 3-hydroxyacyl-CoA dehydrogenase / enoyl-CoA hydratase / 3-hydroxybutyryl-CoA epimerase: fadJ.
(19) (S)-3-Hydroxyoctanoyl-CoA <=> 3-Oxooctanoyl-CoA. (S)-3-Hydroxyoctanoyl-CoA + NAD+ <=> 3-Oxooctanoyl-CoA + NADH + H+ (R04745, EC 1.1.1.35). Catalysed by 3-hydroxyacyl-CoA dehydrogenase / enoyl-CoA hydratase / 3-hydroxybutyryl-CoA epimerase: fadJ.
(20) 3-Oxooctanoyl-CoA <=> Hexanoyl-CoA + Acetyl-CoA. Hexanoyl-CoA + Acetyl-CoA <=> CoA + 3-Oxooctanoyl-CoA (R04747, EC 2.3.1.16). Catalysed by acetyl-CoA acyltransferase: fadA1.
(21) Hexanoyl-CoA <=> trans-Hex-2-enoyl-CoA. Hexanoyl-CoA + FAD <=> trans-Hex-2-enoyl-CoA + FADH2 (R04751, EC 1.3.3.6, 1.3.8.7, 1.3.8.8). Catalysed by acyl-CoA oxidase: acrC3; acyl-CoA dehydrogenase: mmgC3, bbsG, acdA3, acdA4; long-chain-acyl-CoA dehydrogenase: mmgC5.
(22) trans-Hex-2-enoyl-CoA <=> (S)-Hydroxyhexanoyl-CoA. (S)-Hydroxyhexanoyl-CoA <=> trans-Hex-2-enoyl-CoA + H2O (R04749, EC 4.2.1.17). Catalysed by enoyl-CoA hydratase: EYD13_15670; 3-hydroxyacyl-CoA dehydrogenase / enoyl-CoA hydratase / 3-hydroxybutyryl-CoA epimerase: fadJ.
(23) (S)-Hydroxyhexanoyl-CoA <=> 3-Oxohexanoyl-CoA. (S)-Hydroxyhexanoyl-CoA + NAD+ <=> 3-Oxohexanoyl-CoA + NADH + H+ (R04748, EC 1.1.1.35). Catalysed by 3-hydroxyacyl-CoA dehydrogenase / enoyl-CoA hydratase / 3-hydroxybutyryl-CoA epimerase: fadJ.
(24) 3-Oxohexanoyl-CoA <=> Butanoyl-CoA + Acetyl-CoA. Acetyl-CoA + Butanoyl-CoA <=> CoA + 3-Oxohexanoyl-CoA (R01177, EC 2.3.1.16, 2.3.1.9). Catalysed by acetyl-CoA C-acetyltransferase: fadA1, EYD13_15745, fadA2 (EYD13_16800), fadA3 (EYD13_17680), fadI (EYD13_21605).
(25) Butanoyl-CoA <=> Crotonoyl-CoA. Butanoyl-CoA + FAD <=> FADH2 + Crotonoyl-CoA (R01175, EC 1.3.3.6, 1.3.8.7). Catalysed by acyl-CoA oxidase: acrC3; acyl-CoA dehydrogenase: mmgC3, bbsG, acdA3, acdA4.
(26) Crotonoyl-CoA <=> (S)-3-Hydroxybutanoyl-CoA. (S)-3-Hydroxybutanoyl-CoA <=> Crotonoyl-CoA + H2O (R03026, EC 4.2.1.17). Catalysed by enoyl-CoA hydratase: EYD13_15670; 3-hydroxyacyl-CoA dehydrogenase / enoyl-CoA hydratase / 3-hydroxybutyryl-CoA epimerase: fadJ.
(27) (S)-3-Hydroxybutanoyl-CoA <=> Acetoacetyl-CoA. (S)-3-Hydroxybutanoyl-CoA + NAD+ <=> Acetoacetyl-CoA + NADH + H+ (R01975, EC 1.1.1.35). Catalysed by 3-hydroxyacyl-CoA dehydrogenase / enoyl-CoA hydratase / 3-hydroxybutyryl-CoA epimerase: fadJ.
(28) Acetoacetyl-CoA <=> Acetyl-CoA. 2 Acetyl-CoA <=> CoA + Acetoacetyl-CoA (R00238, EC 2.3.1.16, 2.3.1.9). Catalysed by acetyl-CoA C-acetyltransferase: fadA1, EYD13_15745, fadA2, fadA3, fadI.

## Citrate cycle (TCA cycle, Krebs cycle) (module M00009, complete in this genome)
(1) Acetyl-CoA + Oxaloacetate <=> Citrate. Citrate + CoA <=> Acetyl-CoA + H2O + Oxaloacetate (R00351, EC 2.3.3.1). Catalysed by citrate synthase: gltA2 (EYD13_18680), citA (EYD13_18720).
(2) Citrate <=> Isocitrate. Citrate <=> cis-Aconitate + H2O (R01325, EC 4.2.1.3). Catalysed by aconitate hydratase: acnA (EYD13_12480). Then: Isocitrate <=> cis-Aconitate + H2O (R01900, EC 4.2.1.3). Catalysed by aconitate hydratase: acnA. Alternatively: Citrate <=> Isocitrate (R01324, EC 4.2.1.3). Catalysed by aconitate hydratase: acnA.
(3) Isocitrate <=> 2-Oxoglutarate. Isocitrate + NADP+ <=> Oxalosuccinate + NADPH + H+ (R01899, EC 1.1.1.42). Catalysed by isocitrate dehydrogenase: icd (EYD13_02835). Then: Oxalosuccinate <=> 2-Oxoglutarate + CO2 (R00268, EC 1.1.1.42). Catalysed by isocitrate dehydrogenase: icd. Alternatively: Isocitrate + NADP+ <=> 2-Oxoglutarate + CO2 + NADPH + H+ (R00267, EC 1.1.1.42). Catalysed by isocitrate dehydrogenase: icd.
(4) 2-Oxoglutarate + Enzyme N6-(lipoyl)lysine => [Dihydrolipoyllysine-residue succinyltransferase] S-succinyldihydrolipoyllysine. 2-Oxoglutarate + Thiamin diphosphate <=> 3-Carboxy-1-hydroxypropyl-ThPP + CO2 (R00621, EC 1.2.4.2). Catalysed by multifunctional 2-oxoglutarate metabolism enzyme: kgd (EYD13_16965). Then: 3-Carboxy-1-hydroxypropyl-ThPP + Enzyme N6-(lipoyl)lysine <=> [Dihydrolipoyllysine-residue succinyltransferase] S-succinyldihydrolipoyllysine + Thiamin diphosphate (R03316, EC 1.2.4.2). Catalysed by multifunctional 2-oxoglutarate metabolism enzyme: kgd. Alternatively: 2-Oxoglutarate + Enzyme N6-(lipoyl)lysine <=> [Dihydrolipoyllysine-residue succinyltransferase] S-succinyldihydrolipoyllysine + CO2 (R01700, EC 1.2.4.2). Catalysed by multifunctional 2-oxoglutarate metabolism enzyme: kgd.
(5) [Dihydrolipoyllysine-residue succinyltransferase] S-succinyldihydrolipoyllysine => Succinyl-CoA + Enzyme N6-(dihydrolipoyl)lysine. Succinyl-CoA + Enzyme N6-(dihydrolipoyl)lysine <=> CoA + [Dihydrolipoyllysine-residue succinyltransferase] S-succinyldihydrolipoyllysine (R02570, EC 2.3.1.61). Catalysed by multifunctional 2-oxoglutarate metabolism enzyme: kgd.
(6) Enzyme N6-(dihydrolipoyl)lysine <=> Enzyme N6-(lipoyl)lysine. Enzyme N6-(dihydrolipoyl)lysine + NAD+ <=> Enzyme N6-(lipoyl)lysine + NADH + H+ (R07618, EC 1.8.1.4). Catalysed by dihydrolipoyl dehydrogenase: pdhD1 (EYD13_05730), lpdC (EYD13_06045), pdhD2 (EYD13_11790).
- Alternative to steps 4-5: 2-Oxoglutarate <=> Succinyl-CoA. 2 Reduced ferredoxin + Succinyl-CoA + CO2 + 2 H+ <=> 2 Oxidized ferredoxin + 2-Oxoglutarate + CoA (R01197, EC 1.2.7.11, 1.2.7.3). Catalysed by 2-oxoglutarate/2-oxoacid ferredoxin oxidoreductase subunit alpha: korA (EYD13_01895); 2-oxoglutarate/2-oxoacid ferredoxin oxidoreductase subunit beta: korB (EYD13_01890).
(7) Succinyl-CoA <=> Succinate. ATP + Succinate + CoA <=> ADP + Orthophosphate + Succinyl-CoA (R00405, EC 6.2.1.5). Catalysed by succinyl-CoA synthetase alpha subunit: sucD1 (EYD13_02760); succinyl-CoA synthetase beta subunit: sucC (EYD13_02755).
(8) Succinate <=> Fumarate. Quinone + Succinate <=> Hydroquinone + Fumarate (R02164, EC 1.3.5.1). Catalysed by succinate dehydrogenase flavoprotein subunit: sdhA1 (EYD13_03015), sdhA2 (EYD13_15195); succinate dehydrogenase iron-sulfur subunit: sdhB (EYD13_03010), frdB (EYD13_15190); succinate dehydrogenase cytochrome b subunit: EYD13_03025; succinate dehydrogenase membrane anchor subunit: EYD13_03020.
(9) Fumarate <=> (S)-Malate. (S)-Malate <=> Fumarate + H2O (R01082, EC 4.2.1.2). Catalysed by fumarate hydratase, class I: fumA (EYD13_13645); fumarate hydratase, class II: fumC (EYD13_17485).
(10) (S)-Malate <=> Oxaloacetate. (S)-Malate + NAD+ <=> Oxaloacetate + NADH + H+ (R00342, EC 1.1.1.37). Catalysed by malate dehydrogenase: mdh (EYD13_10570).

## Pentose phosphate pathway (Pentose phosphate cycle) (module M00004, complete in this genome)
(1) beta-D-Glucose 6-phosphate <=> D-Glucono-1,5-lactone 6-phosphate. beta-D-Glucose 6-phosphate + NADP+ <=> D-Glucono-1,5-lactone 6-phosphate + NADPH + H+ (R02736, EC 1.1.1.363, 1.1.1.49). Catalysed by glucose-6-phosphate 1-dehydrogenase: zwf (EYD13_09095). Alternatively: beta-D-Glucose 6-phosphate + NAD+ <=> D-Glucono-1,5-lactone 6-phosphate + NADH + H+ (R10907, EC 1.1.1.363). Catalysed by glucose-6-phosphate 1-dehydrogenase: zwf.
(2) D-Glucono-1,5-lactone 6-phosphate <=> 6-Phospho-D-gluconate. D-Glucono-1,5-lactone 6-phosphate + H2O <=> 6-Phospho-D-gluconate (R02035, EC 3.1.1.31). Catalysed by 6-phosphogluconolactonase: pgl (EYD13_09080).
(3) 6-Phospho-D-gluconate <=> D-Ribulose 5-phosphate. 6-Phospho-D-gluconate + NADP+ <=> D-Ribulose 5-phosphate + CO2 + NADPH + H+ (R01528, EC 1.1.1.44). Catalysed by 6-phosphogluconate dehydrogenase: gntZ (EYD13_00015), gndA (EYD13_20310). Alternatively: 6-Phospho-D-gluconate + NAD+ <=> D-Ribulose 5-phosphate + CO2 + NADH + H+ (R10221, EC 1.1.1.343). Catalysed by 6-phosphogluconate dehydrogenase: gntZ, gndA.
(4) D-Ribulose 5-phosphate <=> D-Xylulose 5-phosphate (R01529, EC 5.1.3.1). Catalysed by ribulose-phosphate 3-epimerase: rpe (EYD13_08905).
(5) From the product of step 3: D-Ribulose 5-phosphate <=> D-Ribose 5-phosphate. D-Ribose 5-phosphate <=> D-Ribulose 5-phosphate (R01056, EC 5.3.1.6). Catalysed by ribose 5-phosphate isomerase B: rpiB (EYD13_06575).
(6) D-Ribose 5-phosphate + D-Xylulose 5-phosphate <=> Sedoheptulose 7-phosphate + D-Glyceraldehyde 3-phosphate. Sedoheptulose 7-phosphate + D-Glyceraldehyde 3-phosphate <=> D-Ribose 5-phosphate + D-Xylulose 5-phosphate (R01641, EC 2.2.1.1). Catalysed by transketolase: tkt1 (EYD13_09110), tkt2 (EYD13_20340).
(7) Sedoheptulose 7-phosphate + D-Glyceraldehyde 3-phosphate <=> D-Erythrose 4-phosphate + D-Fructose 6-phosphate (R08575, EC 2.2.1.2). Catalysed by transaldolase: tal (EYD13_09105).
(8) D-Erythrose 4-phosphate + D-Xylulose 5-phosphate <=> D-Fructose 6-phosphate + D-Glyceraldehyde 3-phosphate. D-Fructose 6-phosphate + D-Glyceraldehyde 3-phosphate <=> D-Erythrose 4-phosphate + D-Xylulose 5-phosphate (R01067, EC 2.2.1.1). Catalysed by transketolase: tkt1, tkt2.
(9) D-Fructose 6-phosphate <=> alpha-D-Glucose 6-phosphate. alpha-D-Glucose 6-phosphate <=> D-Fructose 6-phosphate (R13199, EC 5.3.1.9). Catalysed by glucose-6-phosphate isomerase: pgi (EYD13_09100).
(10) alpha-D-Glucose 6-phosphate <=> beta-D-Glucose 6-phosphate (R02739, EC 5.3.1.9). Catalysed by glucose-6-phosphate isomerase: pgi.

## Valine/isoleucine biosynthesis, pyruvate => valine / 2-oxobutanoate => isoleucine (module M00019, complete in this genome)
(1) Pyruvate <=> (S)-2-Acetolactate. (S)-2-Acetolactate + CO2 <=> 2 Pyruvate (R00226, EC 2.2.1.6). Catalysed by acetolactate synthase I/II/III large subunit: ilvB1 (EYD13_04845), mdlC (EYD13_08655), ilvI (EYD13_16725), ilvX (EYD13_16790); acetolactate synthase I/III small subunit: ilvH (EYD13_04850).
(2) (S)-2-Acetolactate <=> 3-Hydroxy-3-methyl-2-oxobutanoic acid (R05071, EC 1.1.1.86). Catalysed by ketol-acid reductoisomerase: ilvC (EYD13_04855).
(3) 3-Hydroxy-3-methyl-2-oxobutanoic acid => (R)-2,3-Dihydroxy-3-methylbutanoate. (R)-2,3-Dihydroxy-3-methylbutanoate + NADP+ <=> 3-Hydroxy-3-methyl-2-oxobutanoic acid + NADPH + H+ (R04440, EC 1.1.1.86). Catalysed by ketol-acid reductoisomerase: ilvC.
- Alternative to steps 2-3: (S)-2-Acetolactate => (R)-2,3-Dihydroxy-3-methylbutanoate. (R)-2,3-Dihydroxy-3-methylbutanoate + NADP+ <=> (S)-2-Acetolactate + NADPH + H+ (R04439, EC 1.1.1.86). Catalysed by ketol-acid reductoisomerase: ilvC.
(4) (R)-2,3-Dihydroxy-3-methylbutanoate <=> 3-Methyl-2-oxobutanoic acid. (R)-2,3-Dihydroxy-3-methylbutanoate <=> 3-Methyl-2-oxobutanoic acid + H2O (R04441, EC 4.2.1.9). Catalysed by dihydroxy-acid dehydratase: ilvD (EYD13_04835).
(5) 3-Methyl-2-oxobutanoic acid <=> L-Valine. L-Valine + 2-Oxoglutarate <=> 3-Methyl-2-oxobutanoic acid + L-Glutamate (R01214, EC 2.6.1.42). Catalysed by branched-chain amino acid aminotransferase: ilvE (EYD13_05760).
(6) New starting compound: 2-Oxobutanoate <=> (S)-2-Aceto-2-hydroxybutanoate. Pyruvate + 2-Oxobutanoate <=> (S)-2-Aceto-2-hydroxybutanoate + CO2 (R08648, EC 2.2.1.6). Catalysed by acetolactate synthase I/II/III large subunit: ilvB1, mdlC, ilvI, ilvX; acetolactate synthase I/III small subunit: ilvH.
(7) (S)-2-Aceto-2-hydroxybutanoate <=> (R)-3-Hydroxy-3-methyl-2-oxopentanoate (R05069, EC 1.1.1.86). Catalysed by ketol-acid reductoisomerase: ilvC.
(8) (R)-3-Hydroxy-3-methyl-2-oxopentanoate => (R)-2,3-Dihydroxy-3-methylpentanoate. (R)-2,3-Dihydroxy-3-methylpentanoate + NADP+ <=> (R)-3-Hydroxy-3-methyl-2-oxopentanoate + NADPH + H+ (R05068, EC 1.1.1.86). Catalysed by ketol-acid reductoisomerase: ilvC.
(9) (R)-2,3-Dihydroxy-3-methylpentanoate <=> (S)-3-Methyl-2-oxopentanoic acid. (R)-2,3-Dihydroxy-3-methylpentanoate <=> (S)-3-Methyl-2-oxopentanoic acid + H2O (R05070, EC 4.2.1.9). Catalysed by dihydroxy-acid dehydratase: ilvD.
(10) (S)-3-Methyl-2-oxopentanoic acid <=> L-Isoleucine. L-Isoleucine + 2-Oxoglutarate <=> (S)-3-Methyl-2-oxopentanoic acid + L-Glutamate (R02199, EC 2.6.1.42). Catalysed by branched-chain amino acid aminotransferase: ilvE.

## De novo purine biosynthesis, PRPP + glutamine => IMP (module M00048, complete in this genome)
(1) 5-Phospho-alpha-D-ribose 1-diphosphate + L-Glutamine <=> 5-Phosphoribosylamine. 5-Phosphoribosylamine + Diphosphate + L-Glutamate <=> L-Glutamine + 5-Phospho-alpha-D-ribose 1-diphosphate + H2O (R01072, EC 2.4.2.14). Catalysed by amidophosphoribosyltransferase: purF (EYD13_21080).
(2) 5-Phosphoribosylamine <=> 5'-Phosphoribosylglycinamide. ATP + 5-Phosphoribosylamine + Glycine <=> ADP + Orthophosphate + 5'-Phosphoribosylglycinamide (R04144, EC 6.3.4.13). Catalysed by phosphoribosylamine---glycine ligase: purD (EYD13_21225).
(3) 5'-Phosphoribosylglycinamide <=> 5'-Phosphoribosyl-N-formylglycinamide. 10-Formyltetrahydrofolate + 5'-Phosphoribosylglycinamide <=> Tetrahydrofolate + 5'-Phosphoribosyl-N-formylglycinamide (R04325, EC 2.1.2.2). Catalysed by phosphoribosylglycinamide formyltransferase 1: purN (EYD13_02775).
(4) 5'-Phosphoribosyl-N-formylglycinamide <=> 2-(Formamido)-N1-(5'-phosphoribosyl)acetamidine. ATP + 5'-Phosphoribosyl-N-formylglycinamide + L-Glutamine + H2O <=> ADP + Orthophosphate + 2-(Formamido)-N1-(5'-phosphoribosyl)acetamidine + L-Glutamate (R04463, EC 6.3.5.3). Catalysed by phosphoribosylformylglycinamidine synthase subunit PurS: EYD13_21135; phosphoribosylformylglycinamidine synthase subunit PurQ / glutaminase: purQ (EYD13_21130); phosphoribosylformylglycinamidine synthase subunit PurL: purL (EYD13_21125).
(5) 2-(Formamido)-N1-(5'-phosphoribosyl)acetamidine <=> Aminoimidazole ribotide. ATP + 2-(Formamido)-N1-(5'-phosphoribosyl)acetamidine <=> ADP + Orthophosphate + Aminoimidazole ribotide (R04208, EC 6.3.3.1). Catalysed by phosphoribosylformylglycinamidine cyclo-ligase: purM (EYD13_21075).
(6) Aminoimidazole ribotide <=> 5-Carboxyamino-1-(5-phospho-D-ribosyl)imidazole. ATP + Aminoimidazole ribotide + HCO3- <=> ADP + Orthophosphate + 5-Carboxyamino-1-(5-phospho-D-ribosyl)imidazole (R07404, EC 6.3.4.18). Catalysed by 5-(carboxyamino)imidazole ribonucleotide synthase: purK (EYD13_03370).
(7) 5-Carboxyamino-1-(5-phospho-D-ribosyl)imidazole <=> 1-(5-Phospho-D-ribosyl)-5-amino-4-imidazolecarboxylate (R07405, EC 5.4.99.18). Catalysed by 5-(carboxyamino)imidazole ribonucleotide mutase: purE (EYD13_03375).
(8) 1-(5-Phospho-D-ribosyl)-5-amino-4-imidazolecarboxylate <=> 1-(5'-Phosphoribosyl)-5-amino-4-(N-succinocarboxamide)-imidazole. ATP + 1-(5-Phospho-D-ribosyl)-5-amino-4-imidazolecarboxylate + L-Aspartate <=> ADP + Orthophosphate + 1-(5'-Phosphoribosyl)-5-amino-4-(N-succinocarboxamide)-imidazole (R04591, EC 6.3.2.6). Catalysed by phosphoribosylaminoimidazole-succinocarboxamide synthase: purC (EYD13_04530).
(9) 1-(5'-Phosphoribosyl)-5-amino-4-(N-succinocarboxamide)-imidazole <=> 1-(5'-Phosphoribosyl)-5-amino-4-imidazolecarboxamide. 1-(5'-Phosphoribosyl)-5-amino-4-(N-succinocarboxamide)-imidazole <=> Fumarate + 1-(5'-Phosphoribosyl)-5-amino-4-imidazolecarboxamide (R04559, EC 4.3.2.2). Catalysed by adenylosuccinate lyase: purB (EYD13_21160).
(10) 1-(5'-Phosphoribosyl)-5-amino-4-imidazolecarboxamide <=> 1-(5'-Phosphoribosyl)-5-formamido-4-imidazolecarboxamide. 10-Formyltetrahydrofolate + 1-(5'-Phosphoribosyl)-5-amino-4-imidazolecarboxamide <=> Tetrahydrofolate + 1-(5'-Phosphoribosyl)-5-formamido-4-imidazolecarboxamide (R04560, EC 2.1.2.3). Catalysed by phosphoribosylaminoimidazolecarboxamide formyltransferase / IMP cyclohydrolase: purH (EYD13_02780).
(11) 1-(5'-Phosphoribosyl)-5-formamido-4-imidazolecarboxamide <=> IMP. IMP + H2O <=> 1-(5'-Phosphoribosyl)-5-formamido-4-imidazolecarboxamide (R01127, EC 3.5.4.10). Catalysed by phosphoribosylaminoimidazolecarboxamide formyltransferase / IMP cyclohydrolase: purH.

## Glycolysis (Embden-Meyerhof pathway), glucose => pyruvate (module M00001, complete in this genome)
(1) alpha-D-Glucose <=> alpha-D-Glucose 6-phosphate. ATP + alpha-D-Glucose <=> ADP + alpha-D-Glucose 6-phosphate (R01786, EC 2.7.1.2). Catalysed by glucokinase: glkA (EYD13_13855). Alternatively: Polyphosphate + alpha-D-Glucose <=> Polyphosphate + alpha-D-Glucose 6-phosphate (R02189, EC 2.7.1.63). Catalysed by polyphosphate glucokinase: ppgK (EYD13_13580).
(2) alpha-D-Glucose 6-phosphate <=> D-Fructose 6-phosphate. Reaction R13199 (pgi), as in step 9 of module M00004.
(3) D-Fructose 6-phosphate <=> D-Fructose 1,6-bisphosphate. ATP + D-Fructose 6-phosphate <=> ADP + D-Fructose 1,6-bisphosphate (R00756, EC 2.7.1.11). Catalysed by ATP-dependent phosphofructokinase / diphosphate-dependent phosphofructokinase: pfp (EYD13_13820).
(4) D-Fructose 1,6-bisphosphate <=> Glycerone phosphate + D-Glyceraldehyde 3-phosphate (R01068, EC 4.1.2.13). Catalysed by fructose-bisphosphate aldolase, class II: fba (EYD13_21260).
(5) Glycerone phosphate <=> D-Glyceraldehyde 3-phosphate. D-Glyceraldehyde 3-phosphate <=> Glycerone phosphate (R01015, EC 5.3.1.1). Catalysed by triosephosphate isomerase (TIM): tpiA (EYD13_09055).
(6) D-Glyceraldehyde 3-phosphate <=> 3-Phospho-D-glyceroyl phosphate. D-Glyceraldehyde 3-phosphate + Orthophosphate + NAD+ <=> 3-Phospho-D-glyceroyl phosphate + NADH + H+ (R01061, EC 1.2.1.12). Catalysed by glyceraldehyde 3-phosphate dehydrogenase (phosphorylating): gapA (EYD13_09045), gap2 (EYD13_12775).
(7) 3-Phospho-D-glyceroyl phosphate <=> 3-Phospho-D-glycerate. ATP + 3-Phospho-D-glycerate <=> ADP + 3-Phospho-D-glyceroyl phosphate (R01512, EC 2.7.2.3). Catalysed by phosphoglycerate kinase: pgk (EYD13_09050).
(8) 3-Phospho-D-glycerate <=> 2-Phospho-D-glycerate. 2-Phospho-D-glycerate <=> 3-Phospho-D-glycerate (R01518, EC 5.4.2.11). Catalysed by 2,3-bisphosphoglycerate-dependent phosphoglycerate mutase: gpmA (EYD13_01550).
(9) 2-Phospho-D-glycerate <=> Phosphoenolpyruvate. 2-Phospho-D-glycerate <=> Phosphoenolpyruvate + H2O (R00658, EC 4.2.1.11). Catalysed by enolase 1/2/3: eno (EYD13_17965).
(10) Phosphoenolpyruvate <=> Pyruvate. ATP + Pyruvate <=> ADP + Phosphoenolpyruvate (R00200, EC 2.7.1.40). Catalysed by pyruvate kinase: pyk (EYD13_13810).

## Histidine biosynthesis, PRPP => histidine (module M00026, complete in this genome)
(1) 5-Phospho-alpha-D-ribose 1-diphosphate <=> 1-(5-Phospho-D-ribosyl)-ATP. 1-(5-Phospho-D-ribosyl)-ATP + Diphosphate <=> ATP + 5-Phospho-alpha-D-ribose 1-diphosphate (R01071, EC 2.4.2.17). Catalysed by ATP phosphoribosyltransferase: hisG (EYD13_12345).
(2) 1-(5-Phospho-D-ribosyl)-ATP <=> Phosphoribosyl-AMP. 1-(5-Phospho-D-ribosyl)-ATP + H2O <=> Phosphoribosyl-AMP + Diphosphate (R04035, EC 3.6.1.31). Catalysed by phosphoribosyl-ATP pyrophosphohydrolase: hisE (EYD13_12350).
(3) Phosphoribosyl-AMP <=> 5-(5-Phospho-D-ribosylaminoformimino)-1-(5-phosphoribosyl)-imidazole-4-carboxamide. Phosphoribosyl-AMP + H2O <=> 5-(5-Phospho-D-ribosylaminoformimino)-1-(5-phosphoribosyl)-imidazole-4-carboxamide (R04037, EC 3.5.4.19). Catalysed by phosphoribosyl-AMP cyclohydrolase: EYD13_15400.
(4) 5-(5-Phospho-D-ribosylaminoformimino)-1-(5-phosphoribosyl)-imidazole-4-carboxamide <=> N-(5'-Phospho-D-1'-ribulosylformimino)-5-amino-1-(5''-phospho-D-ribosyl)-4-imidazolecarboxamide (R04640, EC 5.3.1.16). Catalysed by phosphoribosyl isomerase A: priA2 (EYD13_15425).
(5) N-(5'-Phospho-D-1'-ribulosylformimino)-5-amino-1-(5''-phospho-D-ribosyl)-4-imidazolecarboxamide <=> D-erythro-1-(Imidazol-4-yl)glycerol 3-phosphate. N-(5'-Phospho-D-1'-ribulosylformimino)-5-amino-1-(5''-phospho-D-ribosyl)-4-imidazolecarboxamide + L-Glutamine <=> D-erythro-1-(Imidazol-4-yl)glycerol 3-phosphate + 1-(5'-Phosphoribosyl)-5-amino-4-imidazolecarboxamide + L-Glutamate (R04558, EC 4.3.2.10). Catalysed by imidazole glycerol-phosphate synthase subunit HisF: hisF (EYD13_15405); imidazole glycerol-phosphate synthase subunit HisH: hisH (EYD13_15430).
(6) D-erythro-1-(Imidazol-4-yl)glycerol 3-phosphate <=> 3-(Imidazol-4-yl)-2-oxopropyl phosphate. D-erythro-1-(Imidazol-4-yl)glycerol 3-phosphate <=> 3-(Imidazol-4-yl)-2-oxopropyl phosphate + H2O (R03457, EC 4.2.1.19). Catalysed by imidazoleglycerol-phosphate dehydratase: hisB (EYD13_05955).
(7) 3-(Imidazol-4-yl)-2-oxopropyl phosphate <=> L-Histidinol phosphate. L-Histidinol phosphate + 2-Oxoglutarate <=> 3-(Imidazol-4-yl)-2-oxopropyl phosphate + L-Glutamate (R03243, EC 2.6.1.9). Catalysed by histidinol-phosphate aminotransferase: pat (EYD13_01045).
(8) L-Histidinol phosphate <=> L-Histidinol. L-Histidinol phosphate + H2O <=> L-Histidinol + Orthophosphate (R03013, EC 3.1.3.15). Catalysed by histidinol-phosphatase: hisN (EYD13_03340).
(9) L-Histidinol <=> L-Histidinal. L-Histidinol + NAD+ <=> L-Histidinal + NADH + H+ (R03012, EC 1.1.1.23). Catalysed by histidinol dehydrogenase: hisD (EYD13_05945).
(10) L-Histidinal <=> L-Histidine. L-Histidinal + H2O + NAD+ <=> L-Histidine + NADH + H+ (R01163, EC 1.1.1.23). Catalysed by histidinol dehydrogenase: hisD.

## Lysine biosynthesis, succinyl-DAP pathway, aspartate => lysine (module M00016, complete in this genome)
(1) L-Aspartate <=> 4-Phospho-L-aspartate. ATP + L-Aspartate <=> ADP + 4-Phospho-L-aspartate (R00480, EC 2.7.2.4). Catalysed by aspartate kinase: ask (EYD13_20145).
(2) 4-Phospho-L-aspartate <=> L-Aspartate 4-semialdehyde. L-Aspartate 4-semialdehyde + Orthophosphate + NADP+ <=> 4-Phospho-L-aspartate + NADPH + H+ (R02291, EC 1.2.1.11). Catalysed by aspartate-semialdehyde dehydrogenase: asd (EYD13_20140).
(3) L-Aspartate 4-semialdehyde <=> (2S,4S)-4-Hydroxy-2,3,4,5-tetrahydrodipicolinate. L-Aspartate 4-semialdehyde + Pyruvate <=> (2S,4S)-4-Hydroxy-2,3,4,5-tetrahydrodipicolinate + H2O (R10147, EC 4.3.3.7). Catalysed by 4-hydroxy-tetrahydrodipicolinate synthase: dapA1 (EYD13_06785), dapA2 (EYD13_14060).
(4) (2S,4S)-4-Hydroxy-2,3,4,5-tetrahydrodipicolinate <=> 2,3,4,5-Tetrahydrodipicolinate. 2,3,4,5-Tetrahydrodipicolinate + NAD+ + H2O <=> (2S,4S)-4-Hydroxy-2,3,4,5-tetrahydrodipicolinate + NADH + H+ (R04198, EC 1.17.1.8). Catalysed by 4-hydroxy-tetrahydrodipicolinate reductase: dapB (EYD13_08370). Alternatively: 2,3,4,5-Tetrahydrodipicolinate + NADP+ + H2O <=> (2S,4S)-4-Hydroxy-2,3,4,5-tetrahydrodipicolinate + NADPH + H+ (R04199, EC 1.17.1.8). Catalysed by 4-hydroxy-tetrahydrodipicolinate reductase: dapB.
(5) 2,3,4,5-Tetrahydrodipicolinate <=> N-Succinyl-2-L-amino-6-oxoheptanedioate. Succinyl-CoA + 2,3,4,5-Tetrahydrodipicolinate + H2O <=> CoA + N-Succinyl-2-L-amino-6-oxoheptanedioate (R04365, EC 2.3.1.117). Catalysed by 2,3,4,5-tetrahydropyridine-2,6-dicarboxylate N-succinyltransferase: dapD (EYD13_03525).
(6) N-Succinyl-2-L-amino-6-oxoheptanedioate <=> N-Succinyl-LL-2,6-diaminoheptanedioate. N-Succinyl-LL-2,6-diaminoheptanedioate + 2-Oxoglutarate <=> N-Succinyl-2-L-amino-6-oxoheptanedioate + L-Glutamate (R04475, EC 2.6.1.17). Catalysed by acetylornithine/N-succinyldiaminopimelate aminotransferase: argD (EYD13_14250); N-succinyldiaminopimelate aminotransferase: dapC (EYD13_01365).
(7) N-Succinyl-LL-2,6-diaminoheptanedioate <=> LL-2,6-Diaminoheptanedioate. N-Succinyl-LL-2,6-diaminoheptanedioate + H2O <=> Succinate + LL-2,6-Diaminoheptanedioate (R02734, EC 3.5.1.18). Catalysed by succinyl-diaminopimelate desuccinylase: dapE1 (EYD13_03535).
(8) LL-2,6-Diaminoheptanedioate <=> meso-2,6-Diaminoheptanedioate (R02735, EC 5.1.1.7). Catalysed by diaminopimelate epimerase: dapF (EYD13_15140).
(9) meso-2,6-Diaminoheptanedioate <=> L-Lysine. meso-2,6-Diaminoheptanedioate <=> L-Lysine + CO2 (R00451, EC 4.1.1.20). Catalysed by diaminopimelate decarboxylase: lysA (EYD13_16555).

## Leucine degradation, leucine => acetoacetate + acetyl-CoA (module M00036, complete in this genome)
(1) L-Leucine <=> 4-Methyl-2-oxopentanoate. L-Leucine + 2-Oxoglutarate <=> 4-Methyl-2-oxopentanoate + L-Glutamate (R01090, EC 2.6.1.42). Catalysed by branched-chain amino acid aminotransferase: ilvE.
(2) 4-Methyl-2-oxopentanoate + Enzyme N6-(lipoyl)lysine => [Dihydrolipoyllysine-residue (2-methylpropanoyl)transferase] S-(3-methylbutanoyl)dihydrolipoyllysine. 4-Methyl-2-oxopentanoate + Thiamin diphosphate <=> 3-Methyl-1-hydroxybutyl-ThPP + CO2 (R07601, EC 1.2.4.4). Catalysed by 2-oxoisovalerate dehydrogenase E1 component subunit alpha: bkdA1 (EYD13_18335), bkdA2 (EYD13_21570); 2-oxoisovalerate dehydrogenase E1 component subunit beta: bkdB1 (EYD13_18340), bkdB2 (EYD13_21575). Then: 3-Methyl-1-hydroxybutyl-ThPP + Enzyme N6-(lipoyl)lysine <=> [Dihydrolipoyllysine-residue (2-methylpropanoyl)transferase] S-(3-methylbutanoyl)dihydrolipoyllysine + Thiamin diphosphate (R07602, EC 1.2.4.4). Catalysed by 2-oxoisovalerate dehydrogenase E1 component subunit alpha: bkdA1, bkdA2; 2-oxoisovalerate dehydrogenase E1 component subunit beta: bkdB1, bkdB2.
(3) [Dihydrolipoyllysine-residue (2-methylpropanoyl)transferase] S-(3-methylbutanoyl)dihydrolipoyllysine <=> 3-Methylbutanoyl-CoA + Enzyme N6-(dihydrolipoyl)lysine. 3-Methylbutanoyl-CoA + Enzyme N6-(dihydrolipoyl)lysine <=> CoA + [Dihydrolipoyllysine-residue (2-methylpropanoyl)transferase] S-(3-methylbutanoyl)dihydrolipoyllysine (R04097, EC 2.3.1.168). Catalysed by 2-oxoisovalerate dehydrogenase E2 component (dihydrolipoyl transacylase): pdhC3 (EYD13_21580).
